Acidithiobacillus_caldus_AC_TK_SEED_model (wupeng1998/Acidithiobacillus-Ameehan): Tryptophan metabolism
Organism: Acidithiobacillus caldus
5 reactions and 2 genes.
The model file names no subsystems; reactions are grouped by the subsystem or pathway that their identifiers have in BiGG, VMH, KEGG or MetaCyc, so a group may be only a fragment of its pathway.

1. 5-Hydroxykynurenamine decarboxy-lyase, EC 4.1.1.28
   CO2 + 5-Hydroxykynurenamine ⇌ H+ + 5-Hydroxykynurenine  (cytosol_0)
   Genes: fig|6666666.949552.peg.2242

2. L-Tryptophan decarboxy-lyase, EC 4.1.1.105, 4.1.1.28
   L-Tryptophan + H+ → CO2 + Tryptamine  (cytosol_0)
   Genes: fig|6666666.949552.peg.2242

3. rxn03366, EC 1.2.1.-
   H2O + NADP + 5-(2'-Formylethyl)-4,6-dihydroxypicolinate ⇌ NADPH + 2 H+ + 5-(2'-Carboxyethyl)-4,6-dihydroxypicolinate  (cytosol_0)
   Genes: fig|6666666.949552.peg.2097

4. rxn03365, EC 1.2.1.-
   H2O + NAD + 5-(2'-Formylethyl)-4,6-dihydroxypicolinate ⇌ NADH + 2 H+ + 5-(2'-Carboxyethyl)-4,6-dihydroxypicolinate  (cytosol_0)
   Genes: fig|6666666.949552.peg.2097

5. 5-Hydroxy-L-tryptophan decarboxy-lyase, EC 4.1.1.28
   H+ + 5-Hydroxy-L-tryptophan ⇌ CO2 + Serotonin  (cytosol_0)
   Genes: fig|6666666.949552.peg.2242